Sphingolipid metabolism in Arabidopsis thaliana
Subsystem of Arabidopsis (sysbiolux/ISB705MetabolicNetworkModeling), a genome-scale metabolic model of Arabidopsis thaliana. It holds 9 reactions and 78 genes.
The model file names no subsystems; reactions are grouped by the subsystem or pathway that their identifiers have in BiGG, VMH, KEGG or MetaCyc, so a group may be only a fragment of its pathway.

1. serine C-palmitoyltransferase, putative (R01281_c)
   L-Serine_c + Palmitoyl-CoA => 3-Dehydrosphinganine + CO2_c + CoA_c  (cytosol)
   Genes: SPT1 or AT3G48790 or LCB2

2. Sphinganine:NADP+ 3-oxidoreductase (R02978_c)
   3-Dehydrosphinganine + H+_c + NADPH => NADP+ + Sphinganine  (cytosol)

3. putative ceramide kinase (R01495_c)
   ADP_c + Ceramide 1-phosphate => ATP_c + N-Acylsphingosine  (cytosol)

4. pyridoxal-dependent decarboxylase family protein (R02464_c)
   Sphinganine 1-phosphate => Ethanolamine phosphate + Hexadecanal  (cytosol)
   Genes: DPL1

5. pyridoxal-dependent decarboxylase family protein (R06516_c)
   Sphingosine 1-phosphate => Ethanolamine phosphate + Hexadecanal  (cytosol)
   Genes: DPL1

6. fatty acid desaturase family protein (R06519_c)
   Dihydroceramide + Oxygen_c + Reduced acceptor => Acceptor + 2 H2O_c + N-Acylsphingosine  (cytosol)
   Genes: CYP78A8 or CYP86A4 or CYP77B1 or CYP71A18 or CYP71B28 or CYP71B29 or CYP78A5 or CYP71A12 or CYP71A13 or LYC or CYP90D1 or CYP71B16 or CYP71B17 or CYP71B19 or CYP71B21 or CYP71B22 or CYP71B23 or CYP71B3 or CYP71B24 or CYP71B25 or CYP71B4 or CYP71B26 or CYP71B34 or CYP71B35 or CYP71B36 or PAD3 or BR6OX2 or CYP71B38 or BT2 or CYP76G1 or CYP71B5 or CYP71B30P or CYP71B31 or CYP94D2 or DES-1-LIKE or CYP71A19 or CYP71A20 or CYP705A2 or CYP705A3 or CYP82C4 or FAH1 or ROT3 or CYP81H1 or CYP81D5 or CYP81D4 or CYP81D3 or CYP81D2 or CYP81D8 or CYP81F3 or CYP81F4 or CYP91A2 or CYP84A4 or CYP77A9 or CYP77A4 or CPD or CYP78A7 or CYP86B1 or CYP71A15 or CYP71A14 or CYP71B11 or CYP71B12 or CYP71B13 or CYP71B14 or CYP81D1 or BR6OX1 or CYP71A16 or CYP96A4 or LUT2 or CYP81F2 or CYP71B10 or CYP86A1

7. glycosyl hydrolase family 35 protein (R03355_c)
   H2O_c + beta-D-Galactosyl-1,4-beta-D-glucosylceramide => Glucosylceramide + beta-D-Galactose  (cytosol)
   Genes: BGAL2 or AT3G54440

8. alpha-galactosidase, putative / melibiase, putative / alpha-D-galactoside galactohydrolase, putative (R04019_c)
   Digalactosylceramide + H2O_c => Galactose + Galactosylceramide  (cytosol)
   Genes: AT3G56310

9. alkaline phytoceramidase family / aPHC family (R06518_c)
   Dihydroceramide + H2O_c => Fatty acid + Sphinganine  (cytosol)

Genes: SPT1, AT3G48790, LCB2, DPL1, BGAL2, AT3G54440, AT3G56310, CYP78A8, CYP86A4, CYP77B1, CYP71A18, CYP71B28, CYP71B29, CYP78A5, CYP71A12, CYP71A13, LYC, CYP90D1, CYP71B16, CYP71B17, CYP71B19, CYP71B21, CYP71B22, CYP71B23, CYP71B3, CYP71B24, CYP71B25, CYP71B4, CYP71B26, CYP71B34, CYP71B35, CYP71B36, PAD3, BR6OX2, CYP71B38, BT2, CYP76G1, CYP71B5, CYP71B30P, CYP71B31, CYP94D2, DES-1-LIKE, CYP71A19, CYP71A20, CYP705A2, CYP705A3, CYP82C4, FAH1, ROT3, CYP81H1, CYP81D5, CYP81D4, CYP81D3, CYP81D2, CYP81D8, CYP81F3, CYP81F4, CYP91A2, CYP84A4, CYP77A9, CYP77A4, CPD, CYP78A7, CYP86B1, CYP71A15, CYP71A14, CYP71B11, CYP71B12, CYP71B13, CYP71B14, CYP81D1, BR6OX1, CYP71A16, CYP96A4, LUT2, CYP81F2, CYP71B10, CYP86A1